Murein Recycling in Achromobacter xylosoxidans
Subsystem of Achromobacter xylosoxidans GCA_014529725.1 (cristalzucsd/Achromobacter_xylosoxidans), a genome-scale metabolic model of Achromobacter xylosoxidans. It holds 31 reactions and 20 genes.
The model file names no subsystems; reactions are grouped by the subsystem or pathway that their identifiers have in BiGG, VMH, KEGG or MetaCyc, so a group may be only a fragment of its pathway.

- H2O + Two disacharide linked murein units, pentapeptide crosslinked tetrapeptide (A2pm->D-ala) (middle of chain) → Two linked disacharide pentapeptide and tetrapeptide murein units (uncrosslinked, middle of chain) in the periplasm. Murein D,D-endopeptidase (murein5px4p) (periplasm), encoded by G_MBC9906303__46__1 or G_MBC9903829__46__1 or G_MBC9906008__46__1.
- H2O + Three disacharide linked murein units (tetrapeptide crosslinked tetrapeptide (A2pm->D-ala) & tetrapeptide corsslinked tetrapeptide (A2pm->D-ala)) (middle of chain) → Three disacharide linked murein units (tetrapeptide crosslinked tetrapeptide (A2pm->D-ala), one uncrosslinked tetrapaptide) (middle of chain) in the periplasm. Murein D,D-endopeptidase (murein4px4px4p) (periplasm), encoded by G_MBC9906303__46__1 or G_MBC9903829__46__1 or G_MBC9906008__46__1.
- Three disacharide linked murein units (tetrapeptide crosslinked tetrapeptide (A2pm->D-ala), one uncrosslinked tetrapaptide) (middle of chain) → N-Acetyl-D-glucosamine(anhydrous)N-Acetylmuramyl-tetrapeptide + Two disacharide linked murein units, tetrapeptide corsslinked tetrapeptide (A2pm->D-ala) (middle of chain) in the periplasm. Murein lytic transglycosylase (murein4px4p4p) (periplasm), encoded by G_MBC9905668__46__1 or G_MBC9907501__46__1 or G_MBC9905209__46__1.
- H2O + N-Acetyl-D-glucosamine(anhydrous)N-Acetylmuramyl-tetrapeptide → L-alanine-D-glutamate-meso-2,6-diaminoheptanedioate-D-alanine + N-Acetyl-D-glucosamine(anhydrous)N-Acetylmuramic acid in the periplasm. N-Acetyl-D-glucosamine(anhydrous)N-Acetylmuramyl-tetrapeptide amidase (periplasm), encoded by G_MBC9905910__46__1.
- H2O + L-alanine-D-glutamate-meso-2,6-diaminoheptanedioate-D-alanine → L-alanine-D-glutamate-meso-2,6-diaminoheptanedioate + D-Alanine in the periplasm. Tetrapeptide L,D-carboxypeptidase (periplasm), encoded by G_MBC9903829__46__1.
- L-alanine-D-glutamate-meso-2,6-diaminoheptanedioate [periplasm] + ATP [cytoplasm] + H2O [cytoplasm] → H+ [cytoplasm] + ADP [cytoplasm] + Phosphate [cytoplasm] + L-alanine-D-glutamate-meso-2,6-diaminoheptanedioate [cytoplasm]. Tripeptide (LalaDgluMdap) transport via ABC system (periplasm), encoded by (G_MBC9906438__46__1 and G_MBC9906439__46__1) or G_MBC9906884__46__1 or (G_MBC9906440__46__1 and G_MBC9903719__46__1 and G_MBC9907362__46__1).
- UDP-N-acetylmuramate + ATP + L-alanine-D-glutamate-meso-2,6-diaminoheptanedioate → H+ + ADP + Phosphate + UDP-N-acetylmuramoyl-L-alanyl-D-gamma-glutamyl-meso-2,6-diaminopimelate in the cytoplasm. UDP-N-acetylmuramate:L-alanyl-gamma-D-glutamyl-meso-diaminopimelate ligase, encoded by G_MBC9908230__46__1.
- H+ [periplasm] + N-Acetyl-D-glucosamine(anhydrous)N-Acetylmuramic acid [periplasm] → H+ [cytoplasm] + N-Acetyl-D-glucosamine(anhydrous)N-Acetylmuramic acid [cytoplasm]. GlcNAc-anhMurNAc transport in via proton symport (periplasm), encoded by G_MBC9905473__46__1.
- N-Acetyl-D-glucosamine(anhydrous)N-Acetylmuramic acid + H2O → N-Acetyl-D-glucosamine + 1,6-anhydrous-N-Acetylmuramate in the cytoplasm. N-Acetyl-D-glucosamine(anhydrous)N-Acetylmuramyl beta -1,4-N-acetylglucosaminidase, encoded by G_MBC9904497__46__1.
- ATP + H2O + 1,6-anhydrous-N-Acetylmuramate → H+ + N-acetylmuramate 6-phosphate + ADP in the cytoplasm. 1,6-anhydrous-N-Acetylmuramate kinase, encoded by G_MBC9905699__46__1.
- H2O + N-Acetyl-D-glucosamine(anhydrous)N-Acetylmuramyl-tetrapeptide → N-Acetyl-D-glucosamine(anhydrous)N-Acetylmuramyl-tripeptide + D-Alanine in the periplasm. N-Acetyl-D-glucosamine(anhydrous)N-Acetylmuramyl-tetrapeptide L,D-carboxypeptidase (periplasmic), encoded by G_MBC9903829__46__1.
- H2O + N-Acetyl-D-glucosamine(anhydrous)N-Acetylmuramyl-tripeptide → L-alanine-D-glutamate-meso-2,6-diaminoheptanedioate + N-Acetyl-D-glucosamine(anhydrous)N-Acetylmuramic acid in the periplasm. N-Acetyl-D-glucosamine(anhydrous)N-Acetylmuramyl-tripeptide amidase (periplasm), encoded by G_MBC9905910__46__1.
- H+ [periplasm] + N-Acetyl-D-glucosamine(anhydrous)N-Acetylmuramyl-tripeptide [periplasm] → H+ [cytoplasm] + N-Acetyl-D-glucosamine(anhydrous)N-Acetylmuramyl-tripeptide [cytoplasm]. GlcNAc-anhMurNAc tripeptide transport in via proton symport (periplasm), encoded by G_MBC9905473__46__1.
- N-Acetyl-D-glucosamine(anhydrous)N-Acetylmuramyl-tripeptide + H2O → 1,6-anhydrous-N-Acetylmuramyl-tripeptide + N-Acetyl-D-glucosamine in the cytoplasm. N-Acetyl-D-glucosamine(anhydrous)N-Acetylmuramyl-tripeptide beta -1,4-N-acetylglucosaminidase, encoded by G_MBC9904497__46__1.
- 1,6-anhydrous-N-Acetylmuramyl-tripeptide + H2O → 1,6-anhydrous-N-Acetylmuramate + L-alanine-D-glutamate-meso-2,6-diaminoheptanedioate in the cytoplasm. Anhydrous-N-Acetylmuramyl-tripeptide amidase, encoded by G_MBC9904126__46__1.
- N-Acetyl-D-glucosamine(anhydrous)N-Acetylmuramyl-tripeptide + H2O → N-Acetyl-D-glucosamine(anhydrous)N-Acetylmuramic acid + L-alanine-D-glutamate-meso-2,6-diaminoheptanedioate in the cytoplasm. N-Acetyl-D-glucosamine(anhydrous)N-Acetylmuramyl-tripeptide amidase, encoded by G_MBC9904126__46__1.
- H+ [periplasm] + N-Acetyl-D-glucosamine(anhydrous)N-Acetylmuramyl-tetrapeptide [periplasm] → H+ [cytoplasm] + N-Acetyl-D-glucosamine(anhydrous)N-Acetylmuramyl-tetrapeptide [cytoplasm]. GlcNAc-anhMurNAc tetrapeptide transport in via proton symport (periplasm), encoded by G_MBC9905473__46__1.
- N-Acetyl-D-glucosamine(anhydrous)N-Acetylmuramyl-tetrapeptide + H2O → N-Acetyl-D-glucosamine(anhydrous)N-Acetylmuramyl-tripeptide + D-Alanine in the cytoplasm. N-Acetyl-D-glucosamine(anhydrous)N-Acetylmuramyl-tetrapeptide L,D-carboxypeptidase, encoded by G_MBC9904282__46__1.
- N-Acetyl-D-glucosamine(anhydrous)N-Acetylmuramyl-tetrapeptide + H2O → N-Acetyl-D-glucosamine + 1,6-anhydrous-N-Acetylmuramyl-tetrapeptide in the cytoplasm. N-Acetyl-D-glucosamine(anhydrous)N-Acetylmuramyl-tetrapeptide beta -1,4-N-acetylglucosaminidase, encoded by G_MBC9904497__46__1.
- 1,6-anhydrous-N-Acetylmuramyl-tetrapeptide + H2O → 1,6-anhydrous-N-Acetylmuramyl-tripeptide + D-Alanine in the cytoplasm. Anhydrous-N-Acetylmuramyl-tetrapeptide L,D-carboxypeptidase, encoded by G_MBC9904282__46__1.
- 1,6-anhydrous-N-Acetylmuramyl-tetrapeptide + H2O → L-alanine-D-glutamate-meso-2,6-diaminoheptanedioate-D-alanine + 1,6-anhydrous-N-Acetylmuramate in the cytoplasm. Anhydrous-N-Acetylmuramyl-tetrapeptide amidase, encoded by G_MBC9904126__46__1.
- L-alanine-D-glutamate-meso-2,6-diaminoheptanedioate-D-alanine + H2O → D-Alanine + L-alanine-D-glutamate-meso-2,6-diaminoheptanedioate in the cytoplasm. Tetrapeptide L,D-carboxypeptidase, encoded by G_MBC9904282__46__1.
- UDP-N-acetylmuramate + ATP + L-alanine-D-glutamate-meso-2,6-diaminoheptanedioate-D-alanine → H+ + ADP + Phosphate + UDP-N-acetylmuramoyl-L-alanyl-D-gamma-glutamyl-meso-2,6-diaminopimelate-D-alanine in the cytoplasm. UDP-N-acetylmuramate:L-alanyl-gamma-D-glutamyl-meso-diaminopimelate-D-alanine ligase, encoded by G_MBC9908230__46__1.
- UDP-N-acetylmuramoyl-L-alanyl-D-gamma-glutamyl-meso-2,6-diaminopimelate-D-alanine + H2O → UDP-N-acetylmuramoyl-L-alanyl-D-gamma-glutamyl-meso-2,6-diaminopimelate + D-Alanine in the cytoplasm. UDP-N-acetylmuramoyl-L-alanyl-D-gamma-glutamyl-meso-2,6-diaminopimelate-D-alanine L,D-carboxypeptidase, encoded by G_MBC9904282__46__1.
- N-Acetyl-D-glucosamine(anhydrous)N-Acetylmuramyl-tetrapeptide + H2O → L-alanine-D-glutamate-meso-2,6-diaminoheptanedioate-D-alanine + N-Acetyl-D-glucosamine(anhydrous)N-Acetylmuramic acid in the cytoplasm. N-Acetyl-D-glucosamine(anhydrous)N-Acetylmuramyl-tetrapeptide amidase, encoded by G_MBC9904126__46__1.
- H2O + Two disacharide linked murein units, tetrapeptide corsslinked tetrapeptide (A2pm->D-ala) (middle of chain) → Two linked disacharide tetrapeptide murein units (uncrosslinked, middle of chain) in the periplasm. Murein D,D-endopeptidase (murein4px4p) (periplasm), encoded by G_MBC9903829__46__1 or G_MBC9906303__46__1 or G_MBC9905698__46__1.
- Two linked disacharide tetrapeptide murein units (uncrosslinked, middle of chain) → 2 N-Acetyl-D-glucosamine(anhydrous)N-Acetylmuramyl-tetrapeptide in the periplasm. Murein lytic transglycosylase (murein4p4p) (periplasm), encoded by G_MBC9905668__46__1 or G_MBC9907501__46__1 or G_MBC9905209__46__1.
- Two disacharide linked murein units, tripeptide crosslinked tetrapeptide (A2pm->D-ala) (middle of chain) + H2O → Two linked disacharide tetrapeptide and tripeptide murein units (uncrosslinked, middle of chain) in the periplasm. Murein D,D-endopeptidase (murein3px4p) (periplasm), encoded by G_MBC9903829__46__1 or G_MBC9906303__46__1 or G_MBC9905698__46__1.
- Two linked disacharide tetrapeptide and tripeptide murein units (uncrosslinked, middle of chain) → N-Acetyl-D-glucosamine(anhydrous)N-Acetylmuramyl-tetrapeptide + N-Acetyl-D-glucosamine(anhydrous)N-Acetylmuramyl-tripeptide in the periplasm. Murein lytic transglycosylase (murein4p3p) (periplasm), encoded by G_MBC9905668__46__1 or G_MBC9907501__46__1 or G_MBC9905209__46__1.
- H2O + Two disacharide linked murein units, tripeptide crosslinked tripeptide (A2pm->A2pm) (middle of chain) → Two linked disacharide tripeptide murein units (uncrosslinked, middle of chain) in the periplasm. Murein L,D-endopeptidase (murein3px3p) (periplasm), encoded by G_MBC9903829__46__1.
- Two linked disacharide tripeptide murein units (uncrosslinked, middle of chain) → 2 N-Acetyl-D-glucosamine(anhydrous)N-Acetylmuramyl-tripeptide in the periplasm. Murein lytic transglycosylase (murein3p3p) (periplasm), encoded by G_MBC9905668__46__1 or G_MBC9907501__46__1 or G_MBC9905209__46__1.

Genes: G_MBC9904282__46__1, G_MBC9906438__46__1, G_MBC9906439__46__1, G_MBC9906884__46__1, G_MBC9906440__46__1, G_MBC9903719__46__1, G_MBC9907362__46__1, G_MBC9905910__46__1, G_MBC9903829__46__1, G_MBC9904497__46__1, G_MBC9905668__46__1, G_MBC9907501__46__1, G_MBC9905209__46__1, G_MBC9906303__46__1, G_MBC9906008__46__1, G_MBC9905698__46__1, G_MBC9908230__46__1, G_MBC9904126__46__1, G_MBC9905699__46__1, G_MBC9905473__46__1